Phenylalanine metabolism in Staphylococcus aureus (strain N315)
Subsystem of Path2Models BMID000000140807, a genome-scale metabolic model of Staphylococcus aureus (strain N315). It holds 7 reactions and 5 genes.
The model assigns no subsystems; reactions are grouped by the KEGG pathway of their KEGG reaction, so a group may be only a fragment of its pathway. Arrows are two-way because the pipeline did not curate directions.

1. L-Phenylalanine:2-oxoglutarate aminotransferase (MNXR32168_i), EC 2.6.1.1, 2.6.1.24, 2.6.1.42, 2.6.1.5, 2.6.1.57, 2.6.1.58, 2.6.1.60, 2.6.1.7, 2.6.1.9
   2-oxoglutarate + L-phenylalanine <-> keto-phenylpyruvate + L-glutamate  (intracellular)
   Genes: SA0679 or SA2469

2. D-Phenylalanine:2-oxoglutarate aminotransferase (MNXR14849_i), EC 2.6.1.21
   2-oxoglutarate + D-phenylalanine zwitterion <-> keto-phenylpyruvate + D-glutamate  (intracellular)
   Genes: SA1571

3. L-phenylalanine:NAD+ oxidoreductase (deaminating) (MNXR7121_i), EC 1.4.1.20, 1.4.1.9
   H2O + NAD(+) + L-phenylalanine <-> H(+) + NADH(2-) + NH4(+) + keto-phenylpyruvate  (intracellular)
   Genes: SA0679 or SA2469

4. acetaldehyde:NAD+ oxidoreductase (CoA-acetylating) (MNXR353_i), EC 1.2.1.10
   H(+) + NADH(2-) + acetyl-CoA(4-) <-> CoA + acetaldehyde + NAD(+)  (intracellular)
   Genes: SA0143

5. L-Phenylalanine:oxygen oxidoreductase (deaminating) (MNXR10200_i), EC 1.4.3.2
   H2O + dioxygen + L-phenylalanine <-> NH4(+) + keto-phenylpyruvate + hydrogen peroxide  (intracellular)
   Genes: SA0679 or SA2469

6. L-phenylalanine:pyruvate aminotransferase (MNXR8072_i), EC 2.6.1.58
   pyruvate + L-phenylalanine <-> keto-phenylpyruvate + L-alanine zwitterion  (intracellular)
   Genes: SA0679 or SA2469

7. Succinyl-CoA:acetyl-CoA C-acyltransferase (MNXR209_i), EC 2.3.1.-, 2.3.1.16, 2.3.1.174
   CoA + 3-oxoadipyl-CoA(5-) <-> acetyl-CoA(4-) + succinyl-CoA(5-)  (intracellular)
   Genes: SA0223